Transport, extracellular in an organism or community that the file does not name
Subsystem of imIsor_annotated_hierarchical (weilandtd/flux-transfomer), a genome-scale metabolic model of an organism or community that the file does not name. It holds 21 reactions.
The model file names no subsystems; reactions are grouped by the subsystem or pathway that their identifiers have in BiGG, VMH, KEGG or MetaCyc, so a group may be only a fragment of its pathway.

1. Transport of 2-Oxoadipate by Alpha-Ketoglutarate Antiport (2OXOADPt_c_m)
   2-oxoadipic acid [mitochondrion] + 2-oxoglutarate [cytosol] → 2-oxoadipic acid [cytosol] + 2-oxoglutarate [mitochondrion]

2. ATPase  cytosolic (ATPS_m), EC 3.6.1.15, 3.6.1.3, 3.6.1.5
   3 ADP [mitochondrion] + 10 H+ [cytosol] + 3 phosphate [mitochondrion] → 3 ATP [mitochondrion] + 3 H2O [mitochondrion] + 7 H+ [mitochondrion]

3. Calcium (Ca+2) transport via diffusion (extracellular to periplasm) (CA2t_c_e), EC 3.6.3.8
   Calcium ion [extracellular space] → Calcium ion [cytosol]

4. CO2 transporter via diffusion (CO2t_c_e)
   CO2 [cytosol] ⇌ CO2 [extracellular space]

5. CO2 transporter via diffusion (CO2t_c_m)
   CO2 [cytosol] ⇌ CO2 [mitochondrion]

6. CU2t_c_e
   Copper(II) ion [extracellular space] → Copper(II) ion [cytosol]

7. Iron  II  transport (FE2t_c_e)
   iron [extracellular space] → iron [cytosol]

8. H2O transport via diffusion (H2Ot_c_e)
   H2O [cytosol] → H2O [extracellular space]

9. H2O transport via diffusion (H2Ot_c_m)
   H2O [mitochondrion] → H2O [cytosol]

10. Proton diffusion (Ht_c_e)
   H+ [cytosol] → H+ [extracellular space]

11. Proton diffusion (Ht_c_m)
   H+ [cytosol] → H+ [mitochondrion]

12. Ammonia reversible transport (NH4t_c_e)
   ammonium [extracellular space] → ammonium [cytosol]

13. Ammonia reversible transport (NH4t_c_m)
   ammonium [mitochondrion] → ammonium [cytosol]

14. O2 transport  diffusion (O2t_c_e)
   oxygen [extracellular space] → oxygen [cytosol]

15. O2 transport  diffusion (O2t_c_m)
   oxygen [cytosol] → oxygen [mitochondrion]

16. Ethanol reversible transport (ETOHt_c_m)
   ethanol [mitochondrion] → ethanol [cytosol]

17. Ethanol reversible transport (ETOHt_c_e)
   ethanol [cytosol] → ethanol [extracellular space]

18. Acetaldehyde reversible transport (ACALDt_c_m)
   acetaldehyde [cytosol] → acetaldehyde [mitochondrion]

19. Glycinetransport viafacilitatediffusion (GLYt_c_m)
   L-glycine [cytosol] ⇌ L-glycine [mitochondrion]

20. Formate transport via diffusion (FORt_c_m)
   formate [mitochondrion] ⇌ formate [cytosol]

21. Glycerol transport via channel (GLYCt_c_e)
   glycerol [cytosol] → glycerol [extracellular space]